One subsystem of Path2Models BMID000000142658, a genome-scale metabolic model of Rhodanobacter sp. 2APBS1: 23 reactions and 15 genes.
The model assigns no subsystems; reactions are grouped by the KEGG pathway of their KEGG reaction, so a group may be only a fragment of its pathway. Arrows are two-way because the pipeline did not curate directions.

- H(+) + CMP + 3-sn-phosphatidyl-L-serine ⇌ a CDP-diacylglycerol + L-serine in the intracellular. CDP-diacylglycerol:L-serine 3-phosphatidyltransferase (EC 2.7.8.8), encoded by R2APBS1_0829 or R2APBS1_3585.
- H(+) + diphosphate(3-) + a CDP-diacylglycerol ⇌ H(+) + a 1,2-diacylglycerol-3-phosphate + CTP(3-) in the intracellular. CTP:phosphatidate cytidyltransferase (EC 2.7.7.41), encoded by R2APBS1_1037.
- a 1,2-diacylglycerol-3-phosphate + CoA ⇌ 1-acyl-sn-glycerol 3-phosphate + acyl-CoA in the intracellular. acyl-CoA:1-acyl-sn-glycerol-3-phosphate 2-O-acyltransferase (EC 2.3.1.51), encoded by R2APBS1_0037.
- CoA + 1-acyl-sn-glycerol 3-phosphate ⇌ acyl-CoA + sn-glycerol 3-phosphate(2-) in the intracellular. acyl-CoA:sn-glycerol-3-phosphate 1-O-acyltransferase (EC 2.3.1.15), encoded by R2APBS1_3563.
- H2O + sn-glycero-3-phosphoethanolamine zwitterion ⇌ H(+) + ethanolamine + sn-glycerol 3-phosphate(2-) in the intracellular. sn-Glycero-3-phosphoethanolamine glycerophosphohydrolase (EC 3.1.4.2, 3.1.4.46), encoded by R2APBS1_3631.
- ethanolamine + 3-sn-phosphatidyl-L-serine ⇌ sn-glycero-3-phosphoethanolamine zwitterion + L-serine in the intracellular. L-1-phosphatidylethanolamine:L-serine phosphatidyltransferase (EC 2.7.8.29), encoded by R2APBS1_1338 or R2APBS1_3060.
- H2O + sn-glycero-3-phosphoethanolamine zwitterion ⇌ H(+) + fatty acid anion + 1-acyl-sn-glycero-3-phosphoethanolamine in the intracellular. Phosphatidylethanolamine 2-acylhydrolase (EC 3.1.1.4), encoded by R2APBS1_2671.
- H(+) + 2-acylglycerophosphocholine + fatty acid anion ⇌ H(+) + a 1,2-diacyl-sn-glycero-3-phosphocholine + H2O in the intracellular. Phosphatidylcholine 1-acylhydrolase (EC 3.1.1.32), encoded by R2APBS1_2671.
- H(+) + fatty acid anion + 1-acylglycerophosphocholine ⇌ H(+) + a 1,2-diacyl-sn-glycero-3-phosphocholine + H2O in the intracellular. Phosphatidylcholine 2-acylhydrolase (EC 3.1.1.4), encoded by R2APBS1_2671.
- H2O + 3-sn-phosphatidyl-L-serine ⇌ 2-acyl-sn-glycero-3-phosphoserine + fatty acid anion in the intracellular. Phosphatidylserine 1-acylhydrolase (EC 3.1.1.32), encoded by R2APBS1_2671.
- H2O + sn-glycero-3-phosphoethanolamine zwitterion ⇌ H(+) + fatty acid anion + 2-acyl-sn-glycero-3-phosphoethanolamine in the intracellular. Phosphatidylethanolamine 1-acylhydrolase (EC 3.1.1.32), encoded by R2APBS1_2671.
- H(+) + 3-sn-phosphatidyl-L-serine ⇌ CO(2) + sn-glycero-3-phosphoethanolamine zwitterion in the intracellular. Phsophatidyl-L-serine carboxy-lyase (EC 4.1.1.65), encoded by R2APBS1_1338 or R2APBS1_3060.
- H(+) + NADH(2-) + glycerone phosphate ⇌ sn-glycerol 3-phosphate(2-) + NAD(+) in the intracellular. sn-Glycerol-3-phosphate:NAD+ 2-oxidoreductase (EC 1.1.1.261, 1.1.1.8, 1.1.1.94), encoded by R2APBS1_3546.
- H(+) + NADPH + glycerone phosphate ⇌ NADP(+) + sn-glycerol 3-phosphate(2-) in the intracellular. sn-Glycerol-3-phosphate:NADP+ 2-oxidoreductase (EC 1.1.1.261, 1.1.1.94), encoded by R2APBS1_3546.
- H(+) + sn-glycerol 3-phosphate(2-) + FAD ⇌ H(+) + FADH2 + glycerone phosphate in the intracellular. sn-Glycerol-3-phosphate:(acceptor) 2-oxidoreductase (EC 1.1.5.3, 1.1.99.5), encoded by R2APBS1_2538.
- H2O + 3-(3-sn-phosphatidyl)-sn-glycerol 1-phosphate ⇌ sn-glycerol 3-phosphate(2-) + phosphate in the intracellular. Phosphatidylglycerophosphate phosphohydrolase (EC 3.1.3.27), encoded by R2APBS1_0782.
- H2O + L-alpha-glycerophosphocholine ⇌ H(+) + sn-glycerol 3-phosphate(2-) + choline in the intracellular. sn-Glycero-3-phosphocholine glycerophosphohydrolase (EC 3.1.4.2, 3.1.4.46), encoded by R2APBS1_3631.
- H(+) + CMP + 3-(3-sn-phosphatidyl)-sn-glycerol 1-phosphate ⇌ a CDP-diacylglycerol + sn-glycerol 3-phosphate(2-) in the intracellular. CDP-diacylglycerol:sn-glycerol-3-phosphate 3-phosphatidyltransferase (EC 2.7.8.5), encoded by R2APBS1_1618.
- H(+) + CMP + a cardiolipin ⇌ a CDP-diacylglycerol + sn-glycerol 3-phosphate(2-) in the intracellular. CDP-diacylglycerol:phosphatidylglycerol 3-phosphatidyltransferase (EC 2.7.8.-, 2.7.8.5), encoded by R2APBS1_0474.
- alditol + a cardiolipin ⇌ 2 sn-glycerol 3-phosphate(2-) in the intracellular. R07390 (EC 2.7.8.-), encoded by R2APBS1_0474.
- H(+) + a 1,2-diacylglycerol-3-phosphate + ADP ⇌ ATP + 1,2-diacyl-sn-glycerol in the intracellular. ATP:1,2-diacylglycerol 3-phosphotransferase (EC 2.7.1.107), encoded by R2APBS1_0893.
- 1,2-diacyl-sn-glycerol + phosphate ⇌ a 1,2-diacylglycerol-3-phosphate + H2O in the intracellular. 1,2-diacyl-sn-glycerol 3-phosphate phosphohydrolase (EC 3.1.3.4, 3.1.3.81), encoded by R2APBS1_0893.
- H(+) + a 1,2-diacylglycerol-3-phosphate + CDP ⇌ 1,2-diacyl-sn-glycerol + CTP(3-) in the intracellular. CTP:1,2-diacyl-sn-glycerol 3-phosphotransferase (EC 2.7.1.174), encoded by R2APBS1_0893.

Genes: R2APBS1_0829, R2APBS1_3585, R2APBS1_0037, R2APBS1_3563, R2APBS1_0893, R2APBS1_2671, R2APBS1_3631, R2APBS1_3546, R2APBS1_2538, R2APBS1_0782, R2APBS1_1037, R2APBS1_1338, R2APBS1_3060, R2APBS1_1618, R2APBS1_0474

Subsystem: Glycerophospholipid metabolism